Path2Models BMID000000141611: Arginine and proline metabolism
Organism: Xanthomonas oryzae pv. oryzae (strain KACC10331 / KXO85)
41 reactions and 31 genes.
The model assigns no subsystems; reactions are grouped by the KEGG pathway of their KEGG reaction, so a group may be only a fragment of its pathway. Arrows are two-way because the pipeline did not curate directions.

- L-argininium(1+) + fumarate(2-) ⇌ (N(omega)-L-arginino)succinate(1-) in the intracellular. 2-(Nomega-L-arginino)succinate arginine-lyase (fumarate-forming) (EC 4.3.2.1), encoded by XOO2669.
- H(+) + diphosphate(3-) + AMP + (N(omega)-L-arginino)succinate(1-) ⇌ L-citrulline zwitterion + ATP + L-aspartate(1-) in the intracellular. L-Citrulline:L-aspartate ligase (AMP-forming) (EC 6.3.4.5), encoded by XOO2675.
- H2O + N-acetyl-L-citrullinate ⇌ L-citrulline zwitterion + acetate in the intracellular. N-acetyl-L-citrulline amidohydrolase (EC 3.5.1.16, 3.5.1.-), encoded by XOO2673.
- H2O + N(2)-acetyl-L-ornithine zwitterion ⇌ L-ornithinium(1+) + acetate in the intracellular. N2-Acetyl-L-ornithine amidohydrolase (EC 3.5.1.14, 3.5.1.16), encoded by XOO2673.
- H2O + L-argininium(1+) ⇌ L-ornithinium(1+) + urea in the intracellular. L-Arginine amidinohydrolase (EC 3.5.3.1), encoded by XOO0435.
- L-ornithinium(1+) + N-acetyl-L-glutamate(2-) ⇌ N(2)-acetyl-L-ornithine zwitterion + L-glutamate in the intracellular. N2-Acetyl-L-ornithine:L-glutamate N-acetyltransferase (EC 2.3.1.35), encoded by XOO2673.
- 2-oxoglutarate + N(2)-acetyl-L-ornithine zwitterion ⇌ 2-acetamido-5-oxopentanoate + L-glutamate in the intracellular. N2-Acetyl-L-ornithine:2-oxoglutarate aminotransferase (EC 2.6.1.11), encoded by XOO1219.
- H(+) + N-acetyl-L-gamma-glutamyl phosphate(3-) + NADPH ⇌ 2-acetamido-5-oxopentanoate + NADP(+) + phosphate in the intracellular. N-acetyl-L-glutamate-5-semialdehyde:NADP+ 5-oxidoreductase (phosphrylating) (EC 1.2.1.38), encoded by XOO2670.
- 2 H2O + (S)-1-pyrroline-5-carboxylate + NADP(+) ⇌ H(+) + NADPH + L-glutamate in the intracellular. (S)-1-pyrroline-5-carboxylate:NADP+ oxidoreductase (EC 1.5.1.12), encoded by XOO4145.
- H2O + NAD(+) + L-glutamate ⇌ H(+) + NADH(2-) + NH4(+) + 2-oxoglutarate in the intracellular. L-glutamate:NAD+ oxidoreductase (deaminating) (EC 1.4.1.2, 1.4.1.3, 1.4.1.4), encoded by XOO2802 or XOO0177 or XOO0178.
- H2O + NADP(+) + L-glutamate ⇌ H(+) + NH4(+) + 2-oxoglutarate + NADPH in the intracellular. L-Glutamate:NADP+ oxidoreductase (deaminating) (EC 1.4.1.13, 1.4.1.2, 1.4.1.3, 1.4.1.4), encoded by XOO0177 or XOO0178 or XOO2802.
- H(+) + L-glutamine zwitterion + ADP + phosphate ⇌ NH4(+) + ATP + L-glutamate in the intracellular. L-Glutamate:ammonia ligase (ADP-forming) (EC 6.3.1.2), encoded by XOO1387 or XOO2782 or XOO2785 or XOO4488.
- 2 H2O + (S)-1-pyrroline-5-carboxylate + NAD(+) ⇌ H(+) + NADH(2-) + L-glutamate in the intracellular. (S)-1-pyrroline-5-carboxylate:NAD+ oxidoreductase (EC 1.5.1.-, 1.5.1.12), encoded by XOO4145.
- H2O + L-glutamic 5-semialdehyde zwitterion + NAD(+) ⇌ 2 H(+) + NADH(2-) + L-glutamate in the intracellular. L-Glutamate 5-semialdehyde:NAD+ oxidoreductase (EC 1.5.1.12), encoded by XOO4145.
- ATP + L-glutamate ⇌ L-gamma-glutamyl phosphate(2-) + ADP in the intracellular. ATP:L-glutamate 5-phosphotransferase (EC 2.7.2.11), encoded by XOO2666.
- H(+) + L-gamma-glutamyl phosphate(2-) + NADPH ⇌ L-glutamic 5-semialdehyde zwitterion + NADP(+) + phosphate in the intracellular. L-glutamate-5-semialdehyde:NADP+ 5-oxidoreductase (phosphorylating) (EC 1.2.1.41), encoded by XOO2665.
- 2 H(+) + (S)-1-pyrroline-5-carboxylate + NADPH ⇌ L-proline + NADP(+) in the intracellular. L-Proline:NADP+ 5-oxidoreductase (EC 1.5.1.2), encoded by XOO1416 or XOO4145.
- H(+) + H(+) + NADPH + 1-pyrroline-3-hydroxy-5-carboxylate ⇌ NADP(+) + trans-4-hydroxy-L-proline zwitterion in the intracellular. trans-4-Hydroxy-L-proline:NADP+ 5-oxidoreductase (EC 1.5.1.12, 1.5.1.2), encoded by XOO1416.
- H(+) + H(+) + NADH(2-) + 1-pyrroline-3-hydroxy-5-carboxylate ⇌ NAD(+) + trans-4-hydroxy-L-proline zwitterion in the intracellular. trans-4-Hydroxy-L-proline:NAD+ 5-oxidoreductase (EC 1.5.1.12, 1.5.1.2), encoded by XOO1416.
- H(+) + FADH2 + 1-pyrroline-3-hydroxy-5-carboxylate ⇌ trans-4-hydroxy-L-proline zwitterion + FAD in the intracellular. trans-4-Hydroxy-L-proline:(acceptor) oxidoreductase (EC 1.5.-.-, 1.5.1.12, 1.5.99.8), encoded by XOO1416.
- H(+) + H(+) + NADH(2-) + (S)-1-pyrroline-5-carboxylate ⇌ L-proline + NAD(+) in the intracellular. L-Proline:NAD+ 5-oxidoreductase (EC 1.5.1.2, 1.5.99.8), encoded by XOO1416 or XOO4145.
- 2 H2O + NAD(+) + 1-pyrroline-3-hydroxy-5-carboxylate ⇌ H(+) + NADH(2-) + 4-hydroxy-L-glutamate(1-) in the intracellular. L-1-Pyrroline-3-hydroxy-5-carboxylate:NAD+ oxidoreductase (EC 1.5.1.-, 1.5.1.12), encoded by XOO4145.
- 2 H2O + NADP(+) + 1-pyrroline-3-hydroxy-5-carboxylate ⇌ H(+) + 4-hydroxy-L-glutamate(1-) + NADPH in the intracellular. L-1-Pyrroline-3-hydroxy-5-carboxylate:NADP+ oxidoreductase (EC 1.5.1.12), encoded by XOO4145.
- H2O + L-4-hydroxyglutamate semialdehyde + NAD(+) ⇌ 2 H(+) + NADH(2-) + 4-hydroxy-L-glutamate(1-) in the intracellular. L-erythro-4-Hydroxyglutamate:NAD+ oxidoreductase (EC 1.5.1.12, 1.5.99.8), encoded by XOO4145.
- H2O + 4-ammoniobutanal + NAD(+) ⇌ 2 H(+) + NADH(2-) + 4-aminobutanoate in the intracellular. 4-aminobutanal:NAD+ 1-oxidoreductase (EC 1.2.1.-, 1.2.1.19, 1.2.1.3), encoded by XOO2240 or XOO3729.
- H2O + 4-ammoniobutanal + NADP(+) ⇌ 2 H(+) + 4-aminobutanoate + NADPH in the intracellular. 4-Aminobutyraldehyde:NAD+ oxidoreductase (EC 1.2.1.3), encoded by XOO2240 or XOO3729.
- 2 H(+) + NADH(2-) + 4-acetamidobutanoate ⇌ 4-acetamidobutanal + H2O + NAD(+) in the intracellular. N4-Acetylaminobutanal:NAD+ oxidoreductase (EC 1.2.1.3), encoded by XOO2240 or XOO3729.
- H(+) + AH2 + (S)-1-pyrroline-5-carboxylate ⇌ L-proline + an oxidized electron acceptor in the intracellular. L-proline:(acceptor) oxidoreductase (EC 1.5.99.8), encoded by XOO4145 or XOO1416.
- H2O + a peptide ⇌ L-proline + a peptide in the intracellular. R00135 (EC 3.4.11.5), encoded by XOO1269 or XOO3642.
- D-proline zwitterion ⇌ L-proline in the intracellular. proline racemase (EC 5.1.1.4), encoded by XOO3141.
- H2O + L-glutamine zwitterion ⇌ NH4(+) + L-glutamate in the intracellular. L-Glutamine amidohydrolase (EC 1.4.1.13, 1.4.7.1, 3.5.1.2, 3.5.1.38, 4.3.3.6, 6.3.5.4, 6.3.5.5), encoded by XOO1387 or XOO2782 or XOO2785 or XOO4488.
- 2 H(+) + N-carbamoylputrescinium(1+) + H2O ⇌ putrescine + CO(2) + NH4(+) in the intracellular. N-Carbamoylputrescine amidohydrolase (EC 3.5.1.53), encoded by XOO2176.
- H(+) + S-adenosyl-L-methionine ⇌ CO(2) + S-adenosylmethioninaminium in the intracellular. S-adenosyl-L-methionine carboxy-lyase [(5-deoxy-5-adenosyl)(3-aminopropyl)methylsulfonium-forming] (EC 4.1.1.50), encoded by XOO4157.
- H(+) + spermidine(3+) + 5'-S-methyl-5'-thioadenosine ⇌ putrescine + S-adenosylmethioninaminium in the intracellular. S-adenosylmethioninamine:putrescine 3-aminopropyltransferase (EC 2.5.1.16), encoded by XOO0219.
- H(+) + 5'-S-methyl-5'-thioadenosine + spermine(4+) ⇌ spermidine(3+) + S-adenosylmethioninaminium in the intracellular. S-adenosylmethioninamine:spermidine 3-aminopropyltransferase (EC 2.5.1.16, 2.5.1.22), encoded by XOO0219.
- H(+) + L-argininium(1+) ⇌ CO(2) + agmatinium(2+) in the intracellular. L-arginine carboxy-lyase (agmatine-forming) (EC 4.1.1.19), encoded by XOO0220.
- gamma-L-glutamylputrescinium(1+) + H2O + dioxygen ⇌ gamma-glutamyl-gamma-aminobutyraldehyde + NH4(+) + hydrogen peroxide in the intracellular. R07415 (EC 1.4.3.-), encoded by XOO2786.
- H(+) + creatinine + H2O ⇌ NH4(+) + N-methylhydantoin in the intracellular. Creatinine iminohydrolase (EC 3.5.4.1, 3.5.4.21), encoded by XOO3979.
- H(+) + N-acetyl-L-citrullinate + phosphate ⇌ carbamoyl phosphate(2-) + N(2)-acetyl-L-ornithine zwitterion in the intracellular. carbamoyl-phosphate:N2-acetyl-L-ornithine carbamoyltransferase (EC 2.1.3.9), encoded by XOO2676.
- ATP + N-acetyl-L-glutamate(2-) ⇌ N-acetyl-L-gamma-glutamyl phosphate(3-) + ADP in the intracellular. ATP:N-acetyl-L-glutamate 5-phosphotransferase (EC 2.7.2.8), encoded by XOO2672.
- pyruvate + glyoxylate ⇌ D-4-hydroxy-2-oxoglutarate in the intracellular. D-4-Hydroxy-2-oxoglutarate glyoxylate-lyase (EC 4.1.1.3, 4.1.2.14, 4.1.3.16), encoded by XOO2319.